A KEGG organism pathway
Organism: Francisella tularensis subsp. holarctica FTT_1 (Prokaryotes > Bacteria > other Gammaproteobacteria > Francisella)
Genes are placed on KEGG's reference pathway by orthology. The organism may not use every step.

[Reaction sequence 1 (genes listed for only part of it)]
Step 1: D-Glucose 1-phosphate => dTDP-glucose. dTTP + D-Glucose 1-phosphate <=> Diphosphate + dTDP-glucose (R02328, EC 2.7.7.24). Catalysed by glucose-1-phosphate thymidylyltransferase: rfbA (DA46_78).
Step 2: dTDP-glucose => dTDP-4-oxo-6-deoxy-D-glucose. dTDP-glucose <=> dTDP-4-oxo-6-deoxy-D-glucose + H2O (R06513, EC 4.2.1.46). Catalysed by dTDP-glucose 4,6-dehydratase: rfbB (DA46_77).
Step 3: dTDP-4-oxo-6-deoxy-D-glucose => dTDP-4-dehydro-beta-L-rhamnose. Reaction R06514. No gene is listed for this step.
Step 4: dTDP-4-dehydro-beta-L-rhamnose => dTDP-L-rhamnose. Reaction R02777. No gene is listed for this step.

[Compounds on the reference map, across all species]
D-Glucose 1-phosphate; dTDP-4-dehydro-beta-L-rhamnose; dTDP-glucose; dTDP-6-deoxy-beta-L-talose; dTDP-L-rhamnose; dTDP-4-amino-4,6-dideoxy-D-glucose; dTDP-D-glucuronate; dTDP-3,4-dioxo-2,6-dideoxy-D-glucose; dTDP-D-fucose; dTDP-4-dimethylamino-4,6-dideoxy-5-C-methyl-D-allose; dTDP-4-oxo-5-C-methyl-L-rhamnose; dTDP-4-amino-4,6-dideoxy-5-C-methyl-D-allose; dTDP-4-oxo-6-deoxy-D-glucose; dTDP-3-oxo-6-deoxy-D-glucose; dTDP-3-oxo-4,6-dideoxy-D-glucose; dTDP-3-amino-3,4,6-trideoxy-D-glucose; dTDP-D-desosamine; dTDP-6-deoxy-D-allose; dTDP-3-methyl-4-oxo-2,6-dideoxy-L-allose; dTDP-L-mycarose; Maltol; dTDP-L-megosamine; dTDP-L-olivose; dTDP-L-oleandrose; dTDP-4-oxo-2,6-dideoxy-D-glucose; dTDP-3-amino-3,6-dideoxy-D-glucose; dTDP-4-oxo-6-deoxy-D-allose; dTDP-4-oxo-2,6-dideoxy-L-mannose; dTDP-4-oxo-2,6-dideoxy-D-allose; dTDP-D-mycaminose; dTDP-3-amino-2,3,6-trideoxy-4-keto-D-glucose; dTDP-5-dimethyl-L-lyxose; dTDP-3-oxo-2,6-dideoxy-D-glucose; dTDP-2,6-dideoxy-D-kanosamine; dTDP-D-angolosamine; dTDP-4-oxo-2,3,6-trideoxy-D-glucose; dTDP-4-amino-2,3,4,6-tetradeoxy-D-glucose; dTDP-D-forosamine; dTDP-3-methyl-4-oxo-2,6-dideoxy-D-glucose; dTDP-3-amino-3,6-dideoxy-alpha-D-galactopyranose; dTDP-3-dimethylamino-3,6-dideoxy-alpha-D-galactopyranose; dTDP-3-dehydro-6-deoxy-alpha-D-galactopyranose; dTDP-3-acetamido-3,6-dideoxy-alpha-D-galactopyranose; dTDP-alpha-D-fucofuranose; dTDP-3-O-methyl-4-oxo-2,6-dideoxy-L-mannose; dTDP-3-N,N-dimethylamino-2,3,6-trideoxy-4-keto-D-glucose; dTDP-3-N,N-dimethylamino-4-oxo-2,3,6-trideoxy-L-allose; dTDP-4-hydroxyamino-4,6-dideoxy-alpha-D-glucose; dTDP-4-deoxy-4-thio-alpha-D-digitoxose; dTDP-3-O-methyl-beta-L-rhamnose; dTDP-4-oxo-alpha-D-xylose; dTDP-4-oxo-2-deoxy-alpha-D-pentos-2-ene; dTDP-4-oxo-2-deoxy-beta-L-xylose; dTDP-4-amino-2,4-dideoxy-beta-L-xylose; dTDP-4-methylamino-2,4-dideoxy-beta-L-xylose; dTDP-4-ethylamino-3-O-methyl-2,4-dideoxy-L-threo-pentopyranose; dTDP-3-methyl-4-oxo-alpha-D-ribopyranose; dTDP-madurosamine

This pathway is Polyketide sugar unit biosynthesis - Francisella tularensis subsp. holarctica FTT_1.
KEGG pathway ftc00523
Class: Metabolism > Metabolism of terpenoids and polyketides

[Related pathways]
Novobiocin biosynthesis; Amino sugar and nucleotide sugar metabolism; Streptomycin biosynthesis
